One subsystem of Caccosoma_faecigallinarum_corn_gapFilled_adapted (ParkinsonLab/Chicken_microbiome), a genome-scale metabolic model of an organism or community that the file does not name: 3 reactions and 2 genes.

1. ATP:UMP phosphotransferase, EC 2.7.4.22, 2.7.4.14, 2.7.4.5
   ATP + H+ + UMP <-> ADP + UDP  (cytosol)
   Genes: k141_190_15524_14811

2. ATP:CMP phosphotransferase, EC 2.7.4.22, 2.7.4.14, 2.7.4.5
   ATP + H+ + CMP -> ADP + CDP  (cytosol)
   Genes: k141_190_15524_14811 or k141_218_22270_22908

3. ATP:dCMP phosphotransferase, EC 2.7.4.22, 2.7.4.14, 2.7.4.5
   ATP + H+ + dCMP <-> ADP + dCDP  (cytosol)
   Genes: k141_190_15524_14811 or k141_218_22270_22908

Genes: k141_190_15524_14811, k141_218_22270_22908

Subsystem: UTP and CTP de novo biosynthesis